One subsystem of 682147.3 (emmamglass/Gardnerella_Pangenome), a genome-scale metabolic model of Gardnerella vaginalis AMD: 3 reactions and 6 genes.
The model file names no subsystems; reactions are grouped by the subsystem or pathway that their identifiers have in BiGG, VMH, KEGG or MetaCyc, so a group may be only a fragment of its pathway.
Gene identifiers with a prefix, such as sclf:BB341_21610, appear to be sequence matches in KEGG and can belong to other species.

reaction | equation | compartment | EC | gene rule | PMID
Udp-N-Acetylmuramoyl-L-Alanyl-D-Glutamate:(L)-Meso-2,6-Diaminoheptanedioate Gamma-Ligase (Adp-Forming) | meso-2,6-Diaminopimelate + UDP-N-acetylmuramoyl-L-alanyl-D-glutamate + ATP => UDP-N-acetylmuramoyl-L-alanyl-D-gamma-glutamyl-meso-2-6-diaminopimelate + ADP + Phosphate + H+ | cytosol | 6.3.2.13 | sclf:BB341_21610 or blo:BL1356 or mfi:DSM1535_2423 | -
UDP-N-acetylmuramoyl-L-alanyl-D-glutamyl-meso-2,6-diaminopimeloyl-D-alanyl-D-alanine synthetase | ATP + Ala-Ala + UDP-N-acetylmuramoyl-L-alanyl-D-gamma-glutamyl-meso-2-6-diaminopimelate <=> UDP-N-acetylmuramoyl-L-alanyl-D-glutamyl-6-carboxy-L-lysyl-D-alanyl- D-alanine + ADP + Phosphate + H+ | cytosol | 6.3.2.10, 6.3.2.15 | gva:HMPREF0424_1105 or slac:SKTS_14590 | -
N-Succinyl-LL-2,6-diaminoheptanedioate amidohydrolase | N-Succinyl-L-2,6-diaminopimelate + H2O <=> LL-2,6-Diaminopimelate + Succinate | cytosol | 3.5.1.18 | sgo:SGO_0459 | -

Genes: sclf:BB341_21610, blo:BL1356, mfi:DSM1535_2423, gva:HMPREF0424_1105, slac:SKTS_14590, sgo:SGO_0459

Subsystem: Lysine biosynthesis